AGORA2 Escherichia coli P0304777 14: Transport, periplasmatic (part 1 of 5)
Organism: Escherichia coli P0304777 14
1145 reactions.

1. 1,5-Diaminopentane diffusion extracellular to periplasm
   1,5-Diaminopentane [extracellular space] <-> 1,5-Diaminopentane [periplasm]

2. Lysine/Cadaverine antiporter, periplasmatic
   1,5-Diaminopentane [cytosol] + H+ [periplasm] + L-lysine [periplasm] <-> 1,5-Diaminopentane [periplasm] + H+ [cytosol] + L-lysine [cytosol]

3. L-lysine reversible transport via proton symport, periplasmatic
   H+ [periplasm] + L-lysine [periplasm] <-> H+ [cytosol] + L-lysine [cytosol]

4. L-lysine transport out via proton antiport (cytoplasm to extracellular), periplasmatic
   H+ [periplasm] + L-lysine [cytosol] -> H+ [cytosol] + L-lysine [periplasm]

5. L-lysine diffusion extracellular to periplasm
   L-lysine [extracellular space] <-> L-lysine [periplasm]

6. 1,5-Diaminopentane (cadaverine) export, periplasmatic
   1,5-Diaminopentane [cytosol] -> 1,5-Diaminopentane [periplasm]

7. 1-hydroxy S-ibuprofen-glucuronide diffusion extracellular to periplasm
   1-hydroxy S-ibuprofen-glucuronide [extracellular space] <-> 1-hydroxy S-ibuprofen-glucuronide [periplasm]

8. Glucuronate transport in via proton symport (in),1-hydroxy S-ibuprofen-glucuronide, periplasmatic
   1-hydroxy S-ibuprofen-glucuronide [periplasm] + H+ [periplasm] -> 1-hydroxy S-ibuprofen-glucuronide [cytosol] + H+ [cytosol]

9. beta-glucuronidase reaction product export,1-hydroxy S-ibuprofen, periplasmatic
   1-hydroxy S-ibuprofen [cytosol] -> 1-hydroxy S-ibuprofen [periplasm]

10. 1-hydroxy S-ibuprofen diffusion extracellular to periplasm
   1-hydroxy S-ibuprofen [extracellular space] <-> 1-hydroxy S-ibuprofen [periplasm]

11. 1-OH-midazolam-glucuronide diffusion extracellular to periplasm
   1-OH-midazolam-glucuronide [extracellular space] <-> 1-OH-midazolam-glucuronide [periplasm]

12. Glucuronate transport in via proton symport 1-OH-midazolam-glucuronide, periplasmatic
   1-OH-midazolam-glucuronide [periplasm] + H+ [periplasm] -> 1-OH-midazolam-glucuronide [cytosol] + H+ [cytosol]

13. beta-glucuronidase reaction product export 1-OH-midazolam, periplasmatic
   1-OH-midazolam [cytosol] -> 1-OH-midazolam [periplasm]

14. 1-OH-midazolam diffusion extracellular to periplasm
   1-OH-midazolam [extracellular space] <-> 1-OH-midazolam [periplasm]

15. 2-Dehydro-3-deoxy-D-gluconate diffusion extracellular to periplasm
   2-Dehydro-3-deoxy-D-gluconate [extracellular space] <-> 2-Dehydro-3-deoxy-D-gluconate [periplasm]

16. 2-dehydro-3-deoxy-D-gluconate transport via proton symport, reversible, periplasmatic
   2-Dehydro-3-deoxy-D-gluconate [periplasm] + H+ [periplasm] <-> 2-Dehydro-3-deoxy-D-gluconate [cytosol] + H+ [cytosol]

17. 2-Demethylmenaquinone 8 diffusion extracellular to periplasm
   2-Demethylmenaquinone 8 [extracellular space] <-> 2-Demethylmenaquinone 8 [periplasm]

18. 2-Demethylmenaquinone 8 uptake via ABC transporter, periplasmatic
   2-Demethylmenaquinone 8 [periplasm] + ATP [cytosol] + H2O [cytosol] -> 2-Demethylmenaquinone 8 [cytosol] + ADP [cytosol] + H+ [cytosol] + phosphate [cytosol]

19. 2-hydroxy-atorvastatin-acyl-glucuronide diffusion extracellular to periplasm
   2-hydroxy-atorvastatin-acyl-glucuronide [extracellular space] <-> 2-hydroxy-atorvastatin-acyl-glucuronide [periplasm]

20. Glucuronate transport in via proton symport 2-hydroxy-atorvastatin-acyl-glucuronide, periplasmatic
   2-hydroxy-atorvastatin-acyl-glucuronide [periplasm] + H+ [periplasm] -> 2-hydroxy-atorvastatin-acyl-glucuronide [cytosol] + H+ [cytosol]

21. beta-glucuronidase reaction product export 2-hydroxy-atorvastatin-acid / ortho-hydroxy-atorvastatin acid, periplasmatic
   2-hydroxy-atorvastatin-acid / ortho-hydroxy-atorvastatin acid [cytosol] -> 2-hydroxy-atorvastatin-acid / ortho-hydroxy-atorvastatin acid [periplasm]

22. 2-hydroxy-atorvastatin-acid / ortho-hydroxy-atorvastatin acid diffusion extracellular to periplasm
   2-hydroxy-atorvastatin-acid / ortho-hydroxy-atorvastatin acid [extracellular space] <-> 2-hydroxy-atorvastatin-acid / ortho-hydroxy-atorvastatin acid [periplasm]

23. 2-hydroxy-atorvastatin-lactone-glucuronide diffusion extracellular to periplasm
   2-hydroxy-atorvastatin-lactone-glucuronide [extracellular space] <-> 2-hydroxy-atorvastatin-lactone-glucuronide [periplasm]

24. Glucuronate transport in via proton symport 2-hydroxy-atorvastatin-lactone-glucuronide, periplasmatic
   2-hydroxy-atorvastatin-lactone-glucuronide [periplasm] + H+ [periplasm] -> 2-hydroxy-atorvastatin-lactone-glucuronide [cytosol] + H+ [cytosol]

25. beta-glucuronidase reaction product export 2-hydroxy-atorvastatin-lactone / ortho-hydroxy-atorvastatin lactone, periplasmatic
   2-hydroxy-atorvastatin-lactone / ortho-hydroxy-atorvastatin lactone [cytosol] -> 2-hydroxy-atorvastatin-lactone / ortho-hydroxy-atorvastatin lactone [periplasm]

26. 2-hydroxy-atorvastatin-lactone / ortho-hydroxy-atorvastatin lactone diffusion extracellular to periplasm
   2-hydroxy-atorvastatin-lactone / ortho-hydroxy-atorvastatin lactone [extracellular space] <-> 2-hydroxy-atorvastatin-lactone / ortho-hydroxy-atorvastatin lactone [periplasm]

27. 2-hydroxy S-ibuprofen-glucuronide diffusion extracellular to periplasm
   2-hydroxy S-ibuprofen-glucuronide [extracellular space] <-> 2-hydroxy S-ibuprofen-glucuronide [periplasm]

28. Glucuronate transport in via proton symport (in),2-hydroxy S-ibuprofen-glucuronide, periplasmatic
   2-hydroxy S-ibuprofen-glucuronide [periplasm] + H+ [periplasm] -> 2-hydroxy S-ibuprofen-glucuronide [cytosol] + H+ [cytosol]

29. beta-glucuronidase reaction product export,2-hydroxy-S-ibuprofen, periplasmatic
   2-hydroxy-S-ibuprofen [cytosol] -> 2-hydroxy-S-ibuprofen [periplasm]

30. 2-hydroxy-S-ibuprofen diffusion extracellular to periplasm
   2-hydroxy-S-ibuprofen [extracellular space] <-> 2-hydroxy-S-ibuprofen [periplasm]

31. 2-Hydroxyphenylacetate diffusion extracellular to periplasm
   2-Hydroxyphenylacetate [extracellular space] <-> 2-Hydroxyphenylacetate [periplasm]

32. 2-Hydroxyphenylacetate transport in via proton symport reversible, periplasmatic
   2-Hydroxyphenylacetate [periplasm] + H+ [periplasm] <-> 2-Hydroxyphenylacetate [cytosol] + H+ [cytosol]

33. 2-Oxobutanoate diffusion extracellular to periplasm
   2-Oxobutanoate [extracellular space] <-> 2-Oxobutanoate [periplasm]

34. 2-Oxobutanoate transport via proton symport, reversible, periplasmatic
   2-Oxobutanoate [periplasm] + H+ [periplasm] <-> 2-Oxobutanoate [cytosol] + H+ [cytosol]

35. 2-Hydroxy Carbamazepine Glucuronide diffusion extracellular to periplasm
   2-Hydroxy Carbamazepine Glucuronide [extracellular space] <-> 2-Hydroxy Carbamazepine Glucuronide [periplasm]

36. Glucuronate transport in via proton symport 2-Hydroxy Carbamazepine Glucuronide, periplasmatic
   2-Hydroxy Carbamazepine Glucuronide [periplasm] + H+ [periplasm] -> 2-Hydroxy Carbamazepine Glucuronide [cytosol] + H+ [cytosol]

37. beta-glucuronidase reaction product export 2-Hydroxycarbamazepine, periplasmatic
   2-Hydroxycarbamazepine [cytosol] -> 2-Hydroxycarbamazepine [periplasm]

38. 2-Hydroxycarbamazepine diffusion extracellular to periplasm
   2-Hydroxycarbamazepine [extracellular space] <-> 2-Hydroxycarbamazepine [periplasm]

39. 2-Hydroxymetronidazole Glucuronide diffusion extracellular to periplasm
   2-Hydroxymetronidazole Glucuronide [extracellular space] <-> 2-Hydroxymetronidazole Glucuronide [periplasm]

40. Glucuronate transport in via proton symport 2-Hydroxymetronidazole Glucuronide, periplasmatic
   2-Hydroxymetronidazole Glucuronide [periplasm] + H+ [periplasm] -> 2-Hydroxymetronidazole Glucuronide [cytosol] + H+ [cytosol]

41. beta-glucuronidase reaction product export 2-Hydroxymetronidazole, periplasmatic
   2-Hydroxymetronidazole [cytosol] -> 2-Hydroxymetronidazole [periplasm]

42. 2-Hydroxymetronidazole diffusion extracellular to periplasm
   2-Hydroxymetronidazole [extracellular space] <-> 2-Hydroxymetronidazole [periplasm]

43. (3,4-dihydroxyphenyl)acetate diffusion extracellular to periplasm
   (3,4-dihydroxyphenyl)acetate [extracellular space] <-> (3,4-dihydroxyphenyl)acetate [periplasm]

44. (3,4-dihydroxyphenyl)acetate transport in via proton symport reversible, periplasmatic
   (3,4-dihydroxyphenyl)acetate [periplasm] + H+ [periplasm] <-> (3,4-dihydroxyphenyl)acetate [cytosol] + H+ [cytosol]

45. 3-hydroxy S-ibuprofen-glucuronide diffusion extracellular to periplasm
   3-hydroxy S-ibuprofen-glucuronide [extracellular space] <-> 3-hydroxy S-ibuprofen-glucuronide [periplasm]

46. Glucuronate transport in via proton symport (in),3-hydroxy S-ibuprofen-glucuronide, periplasmatic
   3-hydroxy S-ibuprofen-glucuronide [periplasm] + H+ [periplasm] -> 3-hydroxy S-ibuprofen-glucuronide [cytosol] + H+ [cytosol]

47. beta-glucuronidase reaction product export,3-hydroxy S-ibuprofen, periplasmatic
   3-hydroxy S-ibuprofen [cytosol] -> 3-hydroxy S-ibuprofen [periplasm]

48. 3-hydroxy S-ibuprofen diffusion extracellular to periplasm
   3-hydroxy S-ibuprofen [extracellular space] <-> 3-hydroxy S-ibuprofen [periplasm]

49. 3-Hydroxyphenylacetate diffusion extracellular to periplasm
   3-Hydroxyphenylacetate [extracellular space] <-> 3-Hydroxyphenylacetate [periplasm]

50. 3-Hydroxyphenylacetate transport in via proton symport reversible, periplasmatic
   3-Hydroxyphenylacetate [periplasm] + H+ [periplasm] <-> 3-Hydroxyphenylacetate [cytosol] + H+ [cytosol]

51. beta-glucuronidase reaction product export 3-methoxy-acetaminophen, periplasmatic
   3-methoxy-acetaminophen [cytosol] -> 3-methoxy-acetaminophen [periplasm]

52. 3-methoxy-acetaminophen diffusion extracellular to periplasm
   3-methoxy-acetaminophen [extracellular space] <-> 3-methoxy-acetaminophen [periplasm]

53. 3-Hydroxy Carbamazepine Glucuronide diffusion extracellular to periplasm
   3-Hydroxy Carbamazepine Glucuronide [extracellular space] <-> 3-Hydroxy Carbamazepine Glucuronide [periplasm]

54. Glucuronate transport in via proton symport 3-Hydroxy Carbamazepine Glucuronide, periplasmatic
   3-Hydroxy Carbamazepine Glucuronide [periplasm] + H+ [periplasm] -> 3-Hydroxy Carbamazepine Glucuronide [cytosol] + H+ [cytosol]

55. beta-glucuronidase reaction product export 3-Hydroxycarbamazepine, periplasmatic
   3-Hydroxycarbamazepine [cytosol] -> 3-Hydroxycarbamazepine [periplasm]

56. 3-Hydroxycarbamazepine diffusion extracellular to periplasm
   3-Hydroxycarbamazepine [extracellular space] <-> 3-Hydroxycarbamazepine [periplasm]

57. 3-Hydroxydesloratadine Glucuronide diffusion extracellular to periplasm
   3-Hydroxydesloratadine Glucuronide [extracellular space] <-> 3-Hydroxydesloratadine Glucuronide [periplasm]

58. Glucuronate transport in via proton symport 3-Hydroxydesloratadine Glucuronide, periplasmatic
   3-Hydroxydesloratadine Glucuronide [periplasm] + H+ [periplasm] -> 3-Hydroxydesloratadine Glucuronide [cytosol] + H+ [cytosol]

59. beta-glucuronidase reaction product export 3-Hydroxydesloratadine, periplasmatic
   3-Hydroxydesloratadine [cytosol] -> 3-Hydroxydesloratadine [periplasm]

60. 3-Hydroxydesloratadine diffusion extracellular to periplasm
   3-Hydroxydesloratadine [extracellular space] <-> 3-Hydroxydesloratadine [periplasm]

61. 3-Hydroxy N-Desethylamiodarone Glucuronide (3-Hydroxy_MDEA_Glc) (M15) diffusion extracellular to periplasm
   3-Hydroxy N-Desethylamiodarone Glucuronide (3-Hydroxy_MDEA_Glc) (M15) [extracellular space] <-> 3-Hydroxy N-Desethylamiodarone Glucuronide (3-Hydroxy_MDEA_Glc) (M15) [periplasm]

62. Glucuronate transport in via proton symport 3-Hydroxy N-Desethylamiodarone Glucuronide (3-Hydroxy_MDEA_Glc) (M15), periplasmatic
   3-Hydroxy N-Desethylamiodarone Glucuronide (3-Hydroxy_MDEA_Glc) (M15) [periplasm] + H+ [periplasm] -> 3-Hydroxy N-Desethylamiodarone Glucuronide (3-Hydroxy_MDEA_Glc) (M15) [cytosol] + H+ [cytosol]

63. beta-glucuronidase reaction product export 3-Hydroxy N-Desethylamiodarone (3-Hydroxy_MDEA) (M8), periplasmatic
   3-Hydroxy N-Desethylamiodarone (3-Hydroxy_MDEA) (M8) [cytosol] -> 3-Hydroxy N-Desethylamiodarone (3-Hydroxy_MDEA) (M8) [periplasm]

64. 3-Hydroxy N-Desethylamiodarone (3-Hydroxy_MDEA) (M8) diffusion extracellular to periplasm
   3-Hydroxy N-Desethylamiodarone (3-Hydroxy_MDEA) (M8) [extracellular space] <-> 3-Hydroxy N-Desethylamiodarone (3-Hydroxy_MDEA) (M8) [periplasm]

65. 3-Hydroxymorphinan O-Glucuronide diffusion extracellular to periplasm
   3-Hydroxymorphinan O-Glucuronide [extracellular space] <-> 3-Hydroxymorphinan O-Glucuronide [periplasm]

66. Glucuronate transport in via proton symport 3-Hydroxymorphinan O-Glucuronide, periplasmatic
   3-Hydroxymorphinan O-Glucuronide [periplasm] + H+ [periplasm] -> 3-Hydroxymorphinan O-Glucuronide [cytosol] + H+ [cytosol]

67. beta-glucuronidase reaction product export 3-Hydroxymorphinan, periplasmatic
   3-Hydroxymorphinan [cytosol] -> 3-Hydroxymorphinan [periplasm]

68. 3-Hydroxymorphinan diffusion extracellular to periplasm
   3-Hydroxymorphinan [extracellular space] <-> 3-Hydroxymorphinan [periplasm]

69. 4-Aminobutanoate diffusion extracellular to periplasm
   4-Aminobutanoate [extracellular space] <-> 4-Aminobutanoate [periplasm]

70. 4-aminobutyrate reversible transport in via proton symport, irreversible, periplasmatic
   4-Aminobutanoate [periplasm] + H+ [periplasm] -> 4-Aminobutanoate [cytosol] + H+ [cytosol]

71. 4-aminobutyrate/glutamate antiport, periplasmatic
   4-Aminobutanoate [cytosol] + L-glutamate [periplasm] <-> 4-Aminobutanoate [periplasm] + L-glutamate [cytosol]

72. 4-Aminobenzoate diffusion extracellular to periplasm
   4-Aminobenzoate [extracellular space] <-> 4-Aminobenzoate [periplasm]

73. 4-aminobenzoic acid transport via proton symport, periplasmatic
   4-Aminobenzoate [periplasm] + H+ [periplasm] -> 4-Aminobenzoate [cytosol] + H+ [cytosol]

74. 4-Dehydroxytempol 1-O-Glucuronide diffusion extracellular to periplasm
   4-Dehydroxytempol 1-O-Glucuronide [extracellular space] <-> 4-Dehydroxytempol 1-O-Glucuronide [periplasm]

75. Glucuronate transport in via proton symport 4-Dehydroxytempol 1-O-Glucuronide, periplasmatic
   4-Dehydroxytempol 1-O-Glucuronide [periplasm] + H+ [periplasm] -> 4-Dehydroxytempol 1-O-Glucuronide [cytosol] + H+ [cytosol]

76. beta-glucuronidase reaction product export 4-Dehydroxytempol, periplasmatic
   4-Dehydroxytempol [cytosol] -> 4-Dehydroxytempol [periplasm]

77. 4-Dehydroxytempol diffusion extracellular to periplasm
   4-Dehydroxytempol [extracellular space] <-> 4-Dehydroxytempol [periplasm]

78. 4-OH-midazolam-glucuronide diffusion extracellular to periplasm
   4-OH-midazolam-glucuronide [extracellular space] <-> 4-OH-midazolam-glucuronide [periplasm]

79. Glucuronate transport in via proton symport 4-OH-midazolam-glucuronide, periplasmatic
   4-OH-midazolam-glucuronide [periplasm] + H+ [periplasm] -> 4-OH-midazolam-glucuronide [cytosol] + H+ [cytosol]

80. beta-glucuronidase reaction product export 4-OH-midazolam, periplasmatic
   4-OH-midazolam [cytosol] -> 4-OH-midazolam [periplasm]

81. 4-OH-midazolam diffusion extracellular to periplasm
   4-OH-midazolam [extracellular space] <-> 4-OH-midazolam [periplasm]

82. 4-Hydroxydiclofenac Glucuronide diffusion extracellular to periplasm
   4-Hydroxydiclofenac Glucuronide [extracellular space] <-> 4-Hydroxydiclofenac Glucuronide [periplasm]

83. Glucuronate transport in via proton symport 4-Hydroxydiclofenac Glucuronide, periplasmatic
   4-Hydroxydiclofenac Glucuronide [periplasm] + H+ [periplasm] -> 4-Hydroxydiclofenac Glucuronide [cytosol] + H+ [cytosol]

84. beta-glucuronidase reaction product export 4-Hydroxydiclofenac, periplasmatic
   4-Hydroxydiclofenac [cytosol] -> 4-Hydroxydiclofenac [periplasm]

85. 4-Hydroxydiclofenac diffusion extracellular to periplasm
   4-Hydroxydiclofenac [extracellular space] <-> 4-Hydroxydiclofenac [periplasm]

86. 4-Hydroxybenzyl Ketoprofen Glucuronide diffusion extracellular to periplasm
   4-Hydroxybenzyl Ketoprofen Glucuronide [extracellular space] <-> 4-Hydroxybenzyl Ketoprofen Glucuronide [periplasm]

87. Glucuronate transport in via proton symport 4-Hydroxybenzyl Ketoprofen Glucuronide, periplasmatic
   4-Hydroxybenzyl Ketoprofen Glucuronide [periplasm] + H+ [periplasm] -> 4-Hydroxybenzyl Ketoprofen Glucuronide [cytosol] + H+ [cytosol]

88. beta-glucuronidase reaction product export 4-Hydroxybenzyl Ketoprofen, periplasmatic
   4-Hydroxybenzyl Ketoprofen [cytosol] -> 4-Hydroxybenzyl Ketoprofen [periplasm]

89. 4-Hydroxybenzyl Ketoprofen diffusion extracellular to periplasm
   4-Hydroxybenzyl Ketoprofen [extracellular space] <-> 4-Hydroxybenzyl Ketoprofen [periplasm]

90. 4-Hydroxy Levamisole Glucuronide diffusion extracellular to periplasm
   4-Hydroxy Levamisole Glucuronide [extracellular space] <-> 4-Hydroxy Levamisole Glucuronide [periplasm]

91. Glucuronate transport in via proton symport 4-Hydroxy Levamisole Glucuronide, periplasmatic
   4-Hydroxy Levamisole Glucuronide [periplasm] + H+ [periplasm] -> 4-Hydroxy Levamisole Glucuronide [cytosol] + H+ [cytosol]

92. beta-glucuronidase reaction product export 4-Hydroxy Levamisole (M1), periplasmatic
   4-Hydroxy Levamisole (M1) [cytosol] -> 4-Hydroxy Levamisole (M1) [periplasm]

93. 4-Hydroxy Levamisole (M1) diffusion extracellular to periplasm
   4-Hydroxy Levamisole (M1) [extracellular space] <-> 4-Hydroxy Levamisole (M1) [periplasm]

94. 4-Hydroxymethamphetamine Glucuronide diffusion extracellular to periplasm
   4-Hydroxymethamphetamine Glucuronide [extracellular space] <-> 4-Hydroxymethamphetamine Glucuronide [periplasm]

95. Glucuronate transport in via proton symport 4-Hydroxymethamphetamine Glucuronide, periplasmatic
   4-Hydroxymethamphetamine Glucuronide [periplasm] + H+ [periplasm] -> 4-Hydroxymethamphetamine Glucuronide [cytosol] + H+ [cytosol]

96. beta-glucuronidase reaction product export 4-Hydroxymethamphetamine, periplasmatic
   4-Hydroxymethamphetamine [cytosol] -> 4-Hydroxymethamphetamine [periplasm]

97. 4-Hydroxymethamphetamine diffusion extracellular to periplasm
   4-Hydroxymethamphetamine [extracellular space] <-> 4-Hydroxymethamphetamine [periplasm]

98. 4-Hydroxypropranolol Glucuronide diffusion extracellular to periplasm
   4-Hydroxypropranolol Glucuronide [extracellular space] <-> 4-Hydroxypropranolol Glucuronide [periplasm]

99. Glucuronate transport in via proton symport 4-Hydroxypropranolol Glucuronide, periplasmatic
   4-Hydroxypropranolol Glucuronide [periplasm] + H+ [periplasm] -> 4-Hydroxypropranolol Glucuronide [cytosol] + H+ [cytosol]

100. beta-glucuronidase reaction product export 4-Hydroxypropanolol, periplasmatic
   4-Hydroxypropanolol [cytosol] -> 4-Hydroxypropanolol [periplasm]

101. 4-Hydroxypropanolol diffusion extracellular to periplasm
   4-Hydroxypropanolol [extracellular space] <-> 4-Hydroxypropanolol [periplasm]

102. 4-Hydroxy Triazolam Glucuronide diffusion extracellular to periplasm
   4-Hydroxy Triazolam Glucuronide [extracellular space] <-> 4-Hydroxy Triazolam Glucuronide [periplasm]

103. Glucuronate transport in via proton symport 4-Hydroxy Triazolam Glucuronide, periplasmatic
   4-Hydroxy Triazolam Glucuronide [periplasm] + H+ [periplasm] -> 4-Hydroxy Triazolam Glucuronide [cytosol] + H+ [cytosol]

104. beta-glucuronidase reaction product export 4-Hydroxytriazolam, periplasmatic
   4-Hydroxytriazolam [cytosol] -> 4-Hydroxytriazolam [periplasm]

105. 4-Hydroxytriazolam diffusion extracellular to periplasm
   4-Hydroxytriazolam [extracellular space] <-> 4-Hydroxytriazolam [periplasm]

106. 4-Hydroxyvoriconazole Glucuronide diffusion extracellular to periplasm
   4-Hydroxyvoriconazole Glucuronide [extracellular space] <-> 4-Hydroxyvoriconazole Glucuronide [periplasm]

107. Glucuronate transport in via proton symport 4-Hydroxyvoriconazole Glucuronide, periplasmatic
   4-Hydroxyvoriconazole Glucuronide [periplasm] + H+ [periplasm] -> 4-Hydroxyvoriconazole Glucuronide [cytosol] + H+ [cytosol]

108. beta-glucuronidase reaction product export 4-Hydroxyvoriconazole, periplasmatic
   4-Hydroxyvoriconazole [cytosol] -> 4-Hydroxyvoriconazole [periplasm]

109. 4-Hydroxyvoriconazole diffusion extracellular to periplasm
   4-Hydroxyvoriconazole [extracellular space] <-> 4-Hydroxyvoriconazole [periplasm]

110. 5-aminosalicylic acid (Mesalamine) diffusion extracellular to periplasm
   5-Aminosalicylic Acid (Mesalamine) [extracellular space] <-> 5-Aminosalicylic Acid (Mesalamine) [periplasm]

111. 5-aminosalicylic acid permease, periplasmatic
   5-Aminosalicylic Acid (Mesalamine) [periplasm] <-> 5-Aminosalicylic Acid (Mesalamine) [cytosol]

112. 5-Fluorouracil diffusion extracellular to periplasm
   5-Fluorouracil [extracellular space] <-> 5-Fluorouracil [periplasm]

113. 5-Fluorouracil transport via Faciliated Diffusion, periplasmatic
   5-Fluorouracil [periplasm] <-> 5-Fluorouracil [cytosol]

114. 5-Methyltetrahydrofolate diffusion extracellular to periplasm
   5-Methyltetrahydrofolate [extracellular space] <-> 5-Methyltetrahydrofolate [periplasm]

115. 5-hydroxy-fluvastatin-glucuronide diffusion extracellular to periplasm
   5-hydroxy-fluvastatin-glucuronide [extracellular space] <-> 5-hydroxy-fluvastatin-glucuronide [periplasm]

116. Glucuronate transport in via proton symport 5-hydroxy-fluvastatin-glucuronide, periplasmatic
   5-hydroxy-fluvastatin-glucuronide [periplasm] + H+ [periplasm] -> 5-hydroxy-fluvastatin-glucuronide [cytosol] + H+ [cytosol]

117. beta-glucuronidase reaction product export 5-hydroxy-fluvastatin, periplasmatic
   5-hydroxy-fluvastatin [cytosol] -> 5-hydroxy-fluvastatin [periplasm]

118. 5-hydroxy-fluvastatin diffusion extracellular to periplasm
   5-hydroxy-fluvastatin [extracellular space] <-> 5-hydroxy-fluvastatin [periplasm]

119. 5-Hydroxy-Sulfapyridine-O-Glucuronide diffusion extracellular to periplasm
   5-Hydroxy-Sulfapyridine-O-Glucuronide [extracellular space] <-> 5-Hydroxy-Sulfapyridine-O-Glucuronide [periplasm]

120. Glucuronate transport in via proton symport 5-Hydroxy-Sulfapyridine-O-Glucuronide, periplasmatic
   5-Hydroxy-Sulfapyridine-O-Glucuronide [periplasm] + H+ [periplasm] -> 5-Hydroxy-Sulfapyridine-O-Glucuronide [cytosol] + H+ [cytosol]

121. beta-glucuronidase reaction product export 5-Hydroxy-Sulfapyridine, periplasmatic
   5-Hydroxy-Sulfapyridine [cytosol] -> 5-Hydroxy-Sulfapyridine [periplasm]

122. 5-Hydroxy-Sulfapyridine diffusion extracellular to periplasm
   5-Hydroxy-Sulfapyridine [extracellular space] <-> 5-Hydroxy-Sulfapyridine [periplasm]

123. 6-beta-OH-gliclazide-glucuronide diffusion extracellular to periplasm
   6-beta-OH-gliclazide-glucuronide [extracellular space] <-> 6-beta-OH-gliclazide-glucuronide [periplasm]

124. Glucuronate transport in via proton symport 6-beta-OH-gliclazide-glucuronide, periplasmatic
   6-beta-OH-gliclazide-glucuronide [periplasm] + H+ [periplasm] -> 6-beta-OH-gliclazide-glucuronide [cytosol] + H+ [cytosol]

125. beta-glucuronidase reaction product export 6-beta-OH-gliclazide, periplasmatic
   6-beta-OH-gliclazide [cytosol] -> 6-beta-OH-gliclazide [periplasm]

126. 6-beta-OH-gliclazide diffusion extracellular to periplasm
   6-beta-OH-gliclazide [extracellular space] <-> 6-beta-OH-gliclazide [periplasm]

127. 6-hydroxy-fluvastatin-glucuronide diffusion extracellular to periplasm
   6-hydroxy-fluvastatin-glucuronide [extracellular space] <-> 6-hydroxy-fluvastatin-glucuronide [periplasm]

128. Glucuronate transport in via proton symport 6-hydroxy-fluvastatin-glucuronide, periplasmatic
   6-hydroxy-fluvastatin-glucuronide [periplasm] + H+ [periplasm] -> 6-hydroxy-fluvastatin-glucuronide [cytosol] + H+ [cytosol]

129. beta-glucuronidase reaction product export 6-hydroxy-fluvastatin, periplasmatic
   6-hydroxy-fluvastatin [cytosol] -> 6-hydroxy-fluvastatin [periplasm]

130. 6-hydroxy-fluvastatin diffusion extracellular to periplasm
   6-hydroxy-fluvastatin [extracellular space] <-> 6-hydroxy-fluvastatin [periplasm]

131. 7-Aminoclonazepam diffusion extracellular to periplasm
   7-Aminoclonazepam [extracellular space] <-> 7-Aminoclonazepam [periplasm]

132. 7-beta-OH-gliclazide-glucuronide diffusion extracellular to periplasm
   7-beta-OH-gliclazide-glucuronide [extracellular space] <-> 7-beta-OH-gliclazide-glucuronide [periplasm]

133. Glucuronate transport in via proton symport (in),7-beta-OH-gliclazide-glucuronide, periplasmatic
   7-beta-OH-gliclazide-glucuronide [periplasm] + H+ [periplasm] -> 7-beta-OH-gliclazide-glucuronide [cytosol] + H+ [cytosol]

134. beta-glucuronidase reaction product export,7-beta-OH-gliclazide, periplasmatic
   7-beta-OH-gliclazide [cytosol] -> 7-beta-OH-gliclazide [periplasm]

135. 7-beta-OH-gliclazide diffusion extracellular to periplasm
   7-beta-OH-gliclazide [extracellular space] <-> 7-beta-OH-gliclazide [periplasm]

136. 7-Dehydrochenodeoxycholate diffusion extracellular to periplasm
   7-Dehydrochenodeoxycholate [extracellular space] <-> 7-Dehydrochenodeoxycholate [periplasm]

137. 3alpha,12alpha-Dihydroxy-7-oxo-5beta-cholanate diffusion extracellular to periplasm
   3alpha,12alpha-Dihydroxy-7-oxo-5beta-cholanate [extracellular space] <-> 3alpha,12alpha-Dihydroxy-7-oxo-5beta-cholanate [periplasm]

138. Bile acid transport, 7-Dehydrocholate, periplasmatic
   3alpha,12alpha-Dihydroxy-7-oxo-5beta-cholanate [periplasm] + H+ [periplasm] <-> 3alpha,12alpha-Dihydroxy-7-oxo-5beta-cholanate [cytosol] + H+ [cytosol]

139. 7-hydroxy-Efavirenz Glucuronide diffusion extracellular to periplasm
   7-hydroxy-Efavirenz Glucuronide [extracellular space] <-> 7-hydroxy-Efavirenz Glucuronide [periplasm]

140. Glucuronate transport in via proton symport 7-hydroxy-Efavirenz Glucuronide, periplasmatic
   7-hydroxy-Efavirenz Glucuronide [periplasm] + H+ [periplasm] -> 7-hydroxy-Efavirenz Glucuronide [cytosol] + H+ [cytosol]

141. beta-glucuronidase reaction product export 7-hydroxy-Efavirenz, periplasmatic
   7-hydroxy-Efavirenz [cytosol] -> 7-hydroxy-Efavirenz [periplasm]

142. 7-hydroxy-Efavirenz diffusion extracellular to periplasm
   7-hydroxy-Efavirenz [extracellular space] <-> 7-hydroxy-Efavirenz [periplasm]

143. 8,14-Dihydroxyefavirenz Glucuronide diffusion extracellular to periplasm
   8,14-Dihydroxyefavirenz Glucuronide [extracellular space] <-> 8,14-Dihydroxyefavirenz Glucuronide [periplasm]

144. Glucuronate transport in via proton symport 8 14-Dihydroxyefavirenz Glucuronide, periplasmatic
   8,14-Dihydroxyefavirenz Glucuronide [periplasm] + H+ [periplasm] -> 8,14-Dihydroxyefavirenz Glucuronide [cytosol] + H+ [cytosol]

145. beta-glucuronidase reaction product export 8 14-Dihydroxyefavirenz, periplasmatic
   8,14-Dihydroxyefavirenz [cytosol] -> 8,14-Dihydroxyefavirenz [periplasm]

146. 8,14-Dihydroxyefavirenz diffusion extracellular to periplasm
   8,14-Dihydroxyefavirenz [extracellular space] <-> 8,14-Dihydroxyefavirenz [periplasm]

147. 8-hydroxy-Efavirenz Glucuronide diffusion extracellular to periplasm
   8-hydroxy-Efavirenz Glucuronide [extracellular space] <-> 8-hydroxy-Efavirenz Glucuronide [periplasm]

148. Glucuronate transport in via proton symport 8-hydroxy-Efavirenz Glucuronide, periplasmatic
   8-hydroxy-Efavirenz Glucuronide [periplasm] + H+ [periplasm] -> 8-hydroxy-Efavirenz Glucuronide [cytosol] + H+ [cytosol]

149. beta-glucuronidase reaction product export 8-hydroxy-Efavirenz, periplasmatic
   8-hydroxy-Efavirenz [cytosol] -> 8-hydroxy-Efavirenz [periplasm]

150. 8-hydroxy-Efavirenz diffusion extracellular to periplasm
   8-hydroxy-Efavirenz [extracellular space] <-> 8-hydroxy-Efavirenz [periplasm]

151. N-Acetyl-5-Aminosalicylic Acid permease, periplasmatic
   N-Acetyl-5-Aminosalicylic Acid [cytosol] <-> N-Acetyl-5-Aminosalicylic Acid [periplasm]

152. N-Acetyl-5-Aminosalicylic Acid diffusion extracellular to periplasm
   N-Acetyl-5-Aminosalicylic Acid [extracellular space] <-> N-Acetyl-5-Aminosalicylic Acid [periplasm]

153. acetoacetate diffusion extracellular to periplasm
   Acetoacetate [extracellular space] <-> Acetoacetate [periplasm]

154. Acetoacetate Transport via Proton Symport, periplasmatic
   Acetoacetate [periplasm] + H+ [periplasm] <-> Acetoacetate [cytosol] + H+ [cytosol]

155. acetaldehyde diffusion extracellular to periplasm
   Acetaldehyde [extracellular space] <-> Acetaldehyde [periplasm]

156. Acetaldehyde Reversible Transport, periplasmatic
   Acetaldehyde [periplasm] <-> Acetaldehyde [cytosol]

157. N-acetyl-D-glucosamine diffusion extracellular to periplasm
   N-acetyl-D-glucosamine [extracellular space] <-> N-acetyl-D-glucosamine [periplasm]

158. N-Acetyl-D-glucosamine transport via PEP:Pyr PTS, periplasmatic
   N-acetyl-D-glucosamine [periplasm] + Phosphoenolpyruvate [cytosol] -> N-acetyl-D-glucosamine 6-phosphate(2-) [cytosol] + Pyruvate [cytosol]

159. N-Acetylisoniazid permease, periplasmatic
   N-Acetylisoniazid [cytosol] <-> N-Acetylisoniazid [periplasm]

160. N-Acetylisoniazid diffusion extracellular to periplasm
   N-Acetylisoniazid [extracellular space] <-> N-Acetylisoniazid [periplasm]

161. Acetaminophen glucuronide diffusion extracellular to periplasm
   Acetaminophen glucuronide [extracellular space] <-> Acetaminophen glucuronide [periplasm]

162. Glucuronate transport in via proton symport Acetaminophen glucuronide, periplasmatic
   Acetaminophen glucuronide [periplasm] + H+ [periplasm] -> Acetaminophen glucuronide [cytosol] + H+ [cytosol]

163. Acetaminophen Glucuronide diffusion extracellular to periplasm
   Acetaminophen Glucuronide [extracellular space] <-> Acetaminophen Glucuronide [periplasm]

164. Glucuronate transport in via proton symport Acetaminophen Glucuronide, periplasmatic
   Acetaminophen Glucuronide [periplasm] + H+ [periplasm] -> Acetaminophen Glucuronide [cytosol] + H+ [cytosol]

165. beta-glucuronidase reaction product export Acetaminophen, periplasmatic
   acetaminophen/ paracetamol [cytosol] -> acetaminophen/ paracetamol [periplasm]

166. acetaminophen/ paracetamol diffusion extracellular to periplasm
   acetaminophen/ paracetamol [extracellular space] <-> acetaminophen/ paracetamol [periplasm]

167. Acetyl 4-Aminobenzoylglycine Glucuronide diffusion extracellular to periplasm
   Acetyl 4-Aminobenzoylglycine Glucuronide [extracellular space] <-> Acetyl 4-Aminobenzoylglycine Glucuronide [periplasm]

168. Glucuronate transport in via proton symport Acetyl 4-Aminobenzoylglycine Glucuronide, periplasmatic
   Acetyl 4-Aminobenzoylglycine Glucuronide [periplasm] + H+ [periplasm] -> Acetyl 4-Aminobenzoylglycine Glucuronide [cytosol] + H+ [cytosol]

169. beta-glucuronidase reaction product export Acetyl 4-Aminobenzoylglycine, periplasmatic
   Acetyl 4-Aminobenzoylglycine [cytosol] -> Acetyl 4-Aminobenzoylglycine [periplasm]

170. Acetyl 4-Aminobenzoylglycine diffusion extracellular to periplasm
   Acetyl 4-Aminobenzoylglycine [extracellular space] <-> Acetyl 4-Aminobenzoylglycine [periplasm]

171. acetate diffusion extracellular to periplasm
   Acetate [extracellular space] <-> Acetate [periplasm]

172. acetate transporter, periplasmatic
   Acetate [periplasm] <-> Acetate [cytosol]

173. Adenosine diffusion extracellular to periplasm
   Adenosine [extracellular space] <-> Adenosine [periplasm]

174. Adenosine Transport Cnt3, periplasmatic
   Adenosine [periplasm] + H+ [periplasm] <-> Adenosine [cytosol] + H+ [cytosol]

175. Adenosylcobalamin diffusion extracellular to periplasm
   Adenosylcobalamin [extracellular space] <-> Adenosylcobalamin [periplasm]

176. Adenosylcobalamin transport via ABC system, periplasmatic
   Adenosylcobalamin [periplasm] + ATP [cytosol] + H2O [cytosol] -> Adenosylcobalamin [cytosol] + ADP [cytosol] + H+ [cytosol] + phosphate [cytosol]

177. Release of B12 by SIMPle Diffusion, periplasmatic
   Adenosylcobalamin [cytosol] -> Adenosylcobalamin [periplasm]

178. 2-Oxoglutarate diffusion extracellular to periplasm
   2-Oxoglutarate [extracellular space] <-> 2-Oxoglutarate [periplasm]

179. 2-oxoglutarate reversible transport via symport, periplasmatic
   2-Oxoglutarate [periplasm] + H+ [periplasm] <-> 2-Oxoglutarate [cytosol] + H+ [cytosol]

180. L-alanyl-L-aspartate diffusion extracellular to periplasm
   L-alanyl-L-aspartate [extracellular space] <-> L-alanyl-L-aspartate [periplasm]

181. L-alanyl-L-aspartate transport via ABC system, periplasmatic
   L-alanyl-L-aspartate [periplasm] + ATP [cytosol] + H2O [cytosol] -> ADP [cytosol] + L-alanyl-L-aspartate [cytosol] + H+ [cytosol] + phosphate [cytosol]

182. L-alanyl-L-glutamine diffusion extracellular to periplasm
   L-alanyl-L-glutamine [extracellular space] <-> L-alanyl-L-glutamine [periplasm]

183. L-alanyl-L-glutamine transport via ABC system, periplasmatic
   L-alanyl-L-glutamine [periplasm] + ATP [cytosol] + H2O [cytosol] -> ADP [cytosol] + L-alanyl-L-glutamine [cytosol] + H+ [cytosol] + phosphate [cytosol]

184. L-alanyl-L-glutamate diffusion extracellular to periplasm
   L-alanyl-L-glutamate [extracellular space] <-> L-alanyl-L-glutamate [periplasm]

185. L-alanyl-L-glutamate transport via ABC system, periplasmatic
   L-alanyl-L-glutamate [periplasm] + ATP [cytosol] + H2O [cytosol] -> ADP [cytosol] + L-alanyl-L-glutamate [cytosol] + H+ [cytosol] + phosphate [cytosol]

186. L-alanylglycine diffusion extracellular to periplasm
   L-alanylglycine [extracellular space] <-> L-alanylglycine [periplasm]

187. L-alanylglycine transport via ABC system, periplasmatic
   L-alanylglycine [periplasm] + ATP [cytosol] + H2O [cytosol] -> ADP [cytosol] + L-alanylglycine [cytosol] + H+ [cytosol] + phosphate [cytosol]

188. L-alanyl-L-histidine diffusion extracellular to periplasm
   L-alanyl-L-histidine [extracellular space] <-> L-alanyl-L-histidine [periplasm]

189. L-alanyl-L-histidine transport via ABC system, periplasmatic
   L-alanyl-L-histidine [periplasm] + ATP [cytosol] + H2O [cytosol] -> ADP [cytosol] + L-alanyl-L-histidine [cytosol] + H+ [cytosol] + phosphate [cytosol]

190. L-alanyl-L-leucine diffusion extracellular to periplasm
   L-alanyl-L-leucine [extracellular space] <-> L-alanyl-L-leucine [periplasm]

191. L-alanyl-L-leucine transport via ABC system, periplasmatic
   L-alanyl-L-leucine [periplasm] + ATP [cytosol] + H2O [cytosol] -> ADP [cytosol] + L-alanyl-L-leucine [cytosol] + H+ [cytosol] + phosphate [cytosol]

192. L-alanyl-L-threonine diffusion extracellular to periplasm
   L-alanyl-L-threonine [extracellular space] <-> L-alanyl-L-threonine [periplasm]

193. L-alanyl-L-threonine transport via ABC system, periplasmatic
   L-alanyl-L-threonine [periplasm] + ATP [cytosol] + H2O [cytosol] -> ADP [cytosol] + L-alanyl-L-threonine [cytosol] + H+ [cytosol] + phosphate [cytosol]

194. D-alanine diffusion extracellular to periplasm
   D-alanine [extracellular space] <-> D-alanine [periplasm]

195. D-Alanine Transport via Proton Symport, periplasmatic
   D-alanine [periplasm] + H+ [periplasm] <-> D-alanine [cytosol] + H+ [cytosol]

196. L-alanine diffusion extracellular to periplasm
   L-alanine [extracellular space] <-> L-alanine [periplasm]

197. Transport of Alanine via Pat4, periplasmatic
   L-alanine [periplasm] <-> L-alanine [cytosol]

198. L-alanine transport in via proton symport, periplasmatic
   L-alanine [periplasm] + H+ [periplasm] -> L-alanine [cytosol] + H+ [cytosol]

199. Allantoin diffusion extracellular to periplasm
   Allantoin [extracellular space] <-> Allantoin [periplasm]

200. Allatoin transport in via proton symport, periplasmatic
   Allantoin [periplasm] + H+ [periplasm] <-> Allantoin [cytosol] + H+ [cytosol]

201. 4-Hydroxyalprazolam Glucuronide diffusion extracellular to periplasm
   4-Hydroxyalprazolam Glucuronide [extracellular space] <-> 4-Hydroxyalprazolam Glucuronide [periplasm]

202. Glucuronate transport in via proton symport 4-Hydroxyalprazolam Glucuronide, periplasmatic
   4-Hydroxyalprazolam Glucuronide [periplasm] + H+ [periplasm] -> 4-Hydroxyalprazolam Glucuronide [cytosol] + H+ [cytosol]

203. beta-glucuronidase reaction product export 4-Hydroxyalprazolam, periplasmatic
   4-Hydroxyalprazolam [cytosol] -> 4-Hydroxyalprazolam [periplasm]

204. 4-Hydroxyalprazolam diffusion extracellular to periplasm
   4-Hydroxyalprazolam [extracellular space] <-> 4-Hydroxyalprazolam [periplasm]

205. Alpha-Hydroxyalprazolam Glucuronide diffusion extracellular to periplasm
   Alpha-Hydroxyalprazolam Glucuronide [extracellular space] <-> Alpha-Hydroxyalprazolam Glucuronide [periplasm]

206. Glucuronate transport in via proton symport Alpha-Hydroxyalprazolam Glucuronide, periplasmatic
   Alpha-Hydroxyalprazolam Glucuronide [periplasm] + H+ [periplasm] -> Alpha-Hydroxyalprazolam Glucuronide [cytosol] + H+ [cytosol]

207. beta-glucuronidase reaction product export Alpha-Hydroxyalprazolam, periplasmatic
   Alpha-Hydroxyalprazolam [cytosol] -> Alpha-Hydroxyalprazolam [periplasm]

208. Alpha-Hydroxyalprazolam diffusion extracellular to periplasm
   Alpha-Hydroxyalprazolam [extracellular space] <-> Alpha-Hydroxyalprazolam [periplasm]

209. Desmethylalfentanil Glucuronide (AM14 Glucuronide) diffusion extracellular to periplasm
   Desmethylalfentanil Glucuronide (AM14 Glucuronide) [extracellular space] <-> Desmethylalfentanil Glucuronide (AM14 Glucuronide) [periplasm]

210. Glucuronate transport in via proton symport Desmethylalfentanil Glucuronide (AM14 Glucuronide), periplasmatic
   Desmethylalfentanil Glucuronide (AM14 Glucuronide) [periplasm] + H+ [periplasm] -> Desmethylalfentanil Glucuronide (AM14 Glucuronide) [cytosol] + H+ [cytosol]

211. beta-glucuronidase reaction product export Desmethylalfentanil (AM14), periplasmatic
   Desmethylalfentanil (AM14) [cytosol] -> Desmethylalfentanil (AM14) [periplasm]

212. Desmethylalfentanil (AM14) diffusion extracellular to periplasm
   Desmethylalfentanil (AM14) [extracellular space] <-> Desmethylalfentanil (AM14) [periplasm]